# Carbon metabolism - Aureimonas sp. AU20
KEGG pathway aua01200
Organism: Aureimonas sp. AU20 (Prokaryotes > Bacteria > Alphaproteobacteria > Aureimonas)
The steps and any description are KEGG's general ones. This genome's genes are matched to them by orthology.
Class: Pathway map

Carbon metabolism is the most basic aspect of life. This map presents an overall view of central carbon metabolism, where the number of carbons is shown for each compound denoted by a circle, excluding a cofactor (CoA, CoM, THF, or THMPT) that is replaced by an asterisk. The map contains carbon utilization pathways of glycolysis (map00010), pentose phosphate pathway (map00030), and citrate cycle (map00020), and six known carbon fixation pathways (map00710 and map00720) as well as some pathways of methane metabolism (map00680). The six carbon fixation pathways are: (1) reductive pentose phosphate cycle (Calvin cycle) in plants and cyanobacteria that perform oxygenic photosynthesis, (2) reductive citrate cycle in photosynthetic green sulfur bacteria and some chemolithoautotrophs, (3) 3-hydroxypropionate bi-cycle in photosynthetic green nonsulfur bacteria, two variants of 4-hydroxybutyrate pathways in Crenarchaeota called (4) hydroxypropionate-hydroxybutyrate cycle and (5) dicarboxylate-hydroxybutyrate cycle, and (6) reductive acetyl-CoA pathway in methanogenic bacteria.

## Pentose phosphate pathway (Pentose phosphate cycle) (module M00004, complete in this genome)
(1) beta-D-Glucose 6-phosphate => D-Glucono-1,5-lactone 6-phosphate. beta-D-Glucose 6-phosphate + NADP+ <=> D-Glucono-1,5-lactone 6-phosphate + NADPH + H+ (R02736, EC 1.1.1.363, 1.1.1.49). Catalysed by glucose-6-phosphate 1-dehydrogenase: M673_06290, M673_19880. Alternatively: beta-D-Glucose 6-phosphate + NAD+ <=> D-Glucono-1,5-lactone 6-phosphate + NADH + H+ (R10907, EC 1.1.1.363). Catalysed by glucose-6-phosphate 1-dehydrogenase: M673_06290, M673_19880.
(2) D-Glucono-1,5-lactone 6-phosphate => 6-Phospho-D-gluconate. D-Glucono-1,5-lactone 6-phosphate + H2O <=> 6-Phospho-D-gluconate (R02035, EC 3.1.1.31). Catalysed by 6-phosphogluconolactonase: M673_06285.
(3) 6-Phospho-D-gluconate => D-Ribulose 5-phosphate. 6-Phospho-D-gluconate + NADP+ <=> D-Ribulose 5-phosphate + CO2 + NADPH + H+ (R01528, EC 1.1.1.44). Catalysed by 6-phosphogluconate dehydrogenase: M673_02670, M673_17110. Alternatively: 6-Phospho-D-gluconate + NAD+ <=> D-Ribulose 5-phosphate + CO2 + NADH + H+ (R10221, EC 1.1.1.343). Catalysed by 6-phosphogluconate dehydrogenase: M673_02670, M673_17110.
(4) D-Ribulose 5-phosphate <=> D-Xylulose 5-phosphate (R01529, EC 5.1.3.1). Catalysed by ribulose-phosphate 3-epimerase: M673_17260, M673_22380.
(5) From the product of step 3: D-Ribulose 5-phosphate <=> D-Ribose 5-phosphate. D-Ribose 5-phosphate <=> D-Ribulose 5-phosphate (R01056, EC 5.3.1.6). Catalysed by ribose 5-phosphate isomerase A: M673_10245.
(6) D-Ribose 5-phosphate + D-Xylulose 5-phosphate <=> Sedoheptulose 7-phosphate + D-Glyceraldehyde 3-phosphate. Sedoheptulose 7-phosphate + D-Glyceraldehyde 3-phosphate <=> D-Ribose 5-phosphate + D-Xylulose 5-phosphate (R01641, EC 2.2.1.1). Catalysed by transketolase: M673_17115, M673_19615.
(7) Sedoheptulose 7-phosphate + D-Glyceraldehyde 3-phosphate <=> D-Erythrose 4-phosphate + D-Fructose 6-phosphate (R08575, EC 2.2.1.2). Catalysed by transaldolase: M673_16420.
(8) D-Erythrose 4-phosphate + D-Xylulose 5-phosphate <=> D-Fructose 6-phosphate + D-Glyceraldehyde 3-phosphate. D-Fructose 6-phosphate + D-Glyceraldehyde 3-phosphate <=> D-Erythrose 4-phosphate + D-Xylulose 5-phosphate (R01067, EC 2.2.1.1). Catalysed by transketolase: M673_17115, M673_19615.
(9) D-Fructose 6-phosphate <=> alpha-D-Glucose 6-phosphate. alpha-D-Glucose 6-phosphate <=> D-Fructose 6-phosphate (R13199, EC 5.3.1.9). Catalysed by glucose-6-phosphate isomerase: M673_06645.
(10) alpha-D-Glucose 6-phosphate <=> beta-D-Glucose 6-phosphate (R02739, EC 5.3.1.9). Catalysed by glucose-6-phosphate isomerase: M673_06645.

## Citrate cycle (TCA cycle, Krebs cycle) (module M00009, complete in this genome)
(1) Acetyl-CoA + Oxaloacetate <=> Citrate. Citrate + CoA <=> Acetyl-CoA + H2O + Oxaloacetate (R00351, EC 2.3.3.1). Catalysed by citrate synthase: gltA (M673_11180).
(2) Citrate => Isocitrate. Citrate <=> cis-Aconitate + H2O (R01325, EC 4.2.1.3). Catalysed by aconitate hydratase: M673_03070. Then: Isocitrate <=> cis-Aconitate + H2O (R01900, EC 4.2.1.3). Catalysed by aconitate hydratase: M673_03070. Alternatively: Citrate <=> Isocitrate (R01324, EC 4.2.1.3). Catalysed by aconitate hydratase: M673_03070.
(3) Isocitrate => 2-Oxoglutarate. Isocitrate + NADP+ <=> Oxalosuccinate + NADPH + H+ (R01899, EC 1.1.1.42). Catalysed by isocitrate dehydrogenase: M673_10425. Then: Oxalosuccinate <=> 2-Oxoglutarate + CO2 (R00268, EC 1.1.1.42). Catalysed by isocitrate dehydrogenase: M673_10425. Alternatively: Isocitrate + NADP+ <=> 2-Oxoglutarate + CO2 + NADPH + H+ (R00267, EC 1.1.1.42). Catalysed by isocitrate dehydrogenase: M673_10425.
(4) 2-Oxoglutarate + Enzyme N6-(lipoyl)lysine => [Dihydrolipoyllysine-residue succinyltransferase] S-succinyldihydrolipoyllysine. 2-Oxoglutarate + Thiamin diphosphate <=> 3-Carboxy-1-hydroxypropyl-ThPP + CO2 (R00621, EC 1.2.4.2). Catalysed by 2-oxoglutarate dehydrogenase E1 component: sucA (M673_02455). Then: 3-Carboxy-1-hydroxypropyl-ThPP + Enzyme N6-(lipoyl)lysine <=> [Dihydrolipoyllysine-residue succinyltransferase] S-succinyldihydrolipoyllysine + Thiamin diphosphate (R03316, EC 1.2.4.2). Catalysed by 2-oxoglutarate dehydrogenase E1 component: sucA. Alternatively: 2-Oxoglutarate + Enzyme N6-(lipoyl)lysine <=> [Dihydrolipoyllysine-residue succinyltransferase] S-succinyldihydrolipoyllysine + CO2 (R01700, EC 1.2.4.2). Catalysed by 2-oxoglutarate dehydrogenase E1 component: sucA.
(5) [Dihydrolipoyllysine-residue succinyltransferase] S-succinyldihydrolipoyllysine => Succinyl-CoA + Enzyme N6-(dihydrolipoyl)lysine. Succinyl-CoA + Enzyme N6-(dihydrolipoyl)lysine <=> CoA + [Dihydrolipoyllysine-residue succinyltransferase] S-succinyldihydrolipoyllysine (R02570, EC 2.3.1.61). Catalysed by 2-oxoglutarate dehydrogenase E2 component (dihydrolipoamide succinyltransferase): M673_02460.
(6) Enzyme N6-(dihydrolipoyl)lysine => Enzyme N6-(lipoyl)lysine. Enzyme N6-(dihydrolipoyl)lysine + NAD+ <=> Enzyme N6-(lipoyl)lysine + NADH + H+ (R07618, EC 1.8.1.4). Catalysed by dihydrolipoyl dehydrogenase: M673_02475, M673_11275.
(7) Succinyl-CoA <=> Succinate. ATP + Succinate + CoA <=> ADP + Orthophosphate + Succinyl-CoA (R00405, EC 6.2.1.5). Catalysed by succinyl-CoA synthetase alpha subunit: M673_02450; succinyl-CoA synthetase beta subunit: sucC (M673_02445).
(8) Succinate <=> Fumarate. Quinone + Succinate <=> Hydroquinone + Fumarate (R02164, EC 1.3.5.1). Catalysed by succinate dehydrogenase flavoprotein subunit: M673_01425; succinate dehydrogenase iron-sulfur subunit: sdhB (M673_01410); succinate dehydrogenase cytochrome b subunit: M673_01435; succinate dehydrogenase membrane anchor subunit: M673_01430.
(9) Fumarate <=> (S)-Malate. (S)-Malate <=> Fumarate + H2O (R01082, EC 4.2.1.2). Catalysed by fumarate hydratase, class I: M673_04155; fumarate hydratase, class II: fumC (M673_06485), M673_22645.
(10) (S)-Malate => Oxaloacetate. (S)-Malate + NAD+ <=> Oxaloacetate + NADH + H+ (R00342, EC 1.1.1.37). Catalysed by malate dehydrogenase: M673_09125. Alternatively: (S)-Malate + Quinone <=> Oxaloacetate + Hydroquinone (R00361, EC 1.1.5.4). Catalysed by malate dehydrogenase (quinone): M673_18660.

## Glycolysis, core module involving three-carbon compounds (module M00002, complete in this genome)
(1) Glycerone phosphate <=> D-Glyceraldehyde 3-phosphate. D-Glyceraldehyde 3-phosphate <=> Glycerone phosphate (R01015, EC 5.3.1.1). Catalysed by triosephosphate isomerase (TIM): M673_11225.
(2) D-Glyceraldehyde 3-phosphate <=> 3-Phospho-D-glyceroyl phosphate. D-Glyceraldehyde 3-phosphate + Orthophosphate + NAD+ <=> 3-Phospho-D-glyceroyl phosphate + NADH + H+ (R01061, EC 1.2.1.12). Catalysed by glyceraldehyde 3-phosphate dehydrogenase (phosphorylating): gapA (M673_15120).
(3) 3-Phospho-D-glyceroyl phosphate <=> 3-Phospho-D-glycerate. ATP + 3-Phospho-D-glycerate <=> ADP + 3-Phospho-D-glyceroyl phosphate (R01512, EC 2.7.2.3). Catalysed by phosphoglycerate kinase: pgk (M673_15130).
(4) 3-Phospho-D-glycerate <=> 2-Phospho-D-glycerate. 2-Phospho-D-glycerate <=> 3-Phospho-D-glycerate (R01518, EC 5.4.2.11). Catalysed by 2,3-bisphosphoglycerate-dependent phosphoglycerate mutase: M673_03285.
(5) 2-Phospho-D-glycerate <=> Phosphoenolpyruvate. 2-Phospho-D-glycerate <=> Phosphoenolpyruvate + H2O (R00658, EC 4.2.1.11). Catalysed by enolase 1/2/3: eno (M673_11245).
(6) Phosphoenolpyruvate => Pyruvate. ATP + Pyruvate <=> ADP + Phosphoenolpyruvate (R00200, EC 2.7.1.40). Catalysed by pyruvate kinase: M673_16080.

## Glyoxylate cycle (module M00012, complete in this genome)
(1) Acetyl-CoA + Oxaloacetate <=> Citrate. Reaction R00351 (gltA), as in step 1 of module M00009.
(2) Citrate => cis-Aconitate. Reaction R01325 (M673_03070), as in step 2 of module M00009.
(3) cis-Aconitate => Isocitrate. Reaction R01900 (M673_03070), as in step 2 of module M00009.
(4) Isocitrate => Glyoxylate. Isocitrate <=> Succinate + Glyoxylate (R00479, EC 4.1.3.1). Catalysed by isocitrate/methylisocitrate lyase: M673_19275.
(5) Acetyl-CoA + Glyoxylate <=> (S)-Malate. (S)-Malate + CoA <=> Acetyl-CoA + H2O + Glyoxylate (R00472, EC 2.3.3.9). Catalysed by malate synthase: M673_05170.
(6) (S)-Malate <=> Oxaloacetate. Reaction R00342 (M673_09125), as in step 10 of module M00009.

## Entner-Doudoroff pathway, glucose-6P => glyceraldehyde-3P + pyruvate (module M00008, complete in this genome)
(1) beta-D-Glucose 6-phosphate => D-Glucono-1,5-lactone 6-phosphate. Reaction R02736 (M673_06290, M673_19880), as in step 1 of module M00004.
(2) D-Glucono-1,5-lactone 6-phosphate => 6-Phospho-D-gluconate. Reaction R02035 (M673_06285), as in step 2 of module M00004.
(3) 6-Phospho-D-gluconate => 2-Dehydro-3-deoxy-6-phospho-D-gluconate. 6-Phospho-D-gluconate <=> 2-Dehydro-3-deoxy-6-phospho-D-gluconate + H2O (R02036, EC 4.2.1.12). Catalysed by phosphogluconate dehydratase: M673_06280.
(4) 2-Dehydro-3-deoxy-6-phospho-D-gluconate <=> D-Glyceraldehyde 3-phosphate + Pyruvate (R05605, EC 4.1.2.14). Catalysed by 2-dehydro-3-deoxyphosphogluconate aldolase / (4S)-4-hydroxy-2-oxoglutarate aldolase: M673_07305.

## Serine biosynthesis, glycerate-3P => serine (module M00020, complete in this genome)
(1) 3-Phospho-D-glycerate => 3-Phosphonooxypyruvate. 3-Phospho-D-glycerate + NAD+ <=> 3-Phosphonooxypyruvate + NADH + H+ (R01513, EC 1.1.1.95). Catalysed by D-3-phosphoglycerate dehydrogenase / 2-oxoglutarate reductase: M673_14965, M673_20330.
(2) 3-Phosphonooxypyruvate => O-Phospho-L-serine. O-Phospho-L-serine + 2-Oxoglutarate <=> 3-Phosphonooxypyruvate + L-Glutamate (R04173, EC 2.6.1.52). Catalysed by phosphoserine aminotransferase: M673_14970.
(3) O-Phospho-L-serine => L-Serine. O-Phospho-L-serine + H2O <=> L-Serine + Orthophosphate (R00582, EC 3.1.3.3). Catalysed by phosphoserine phosphatase: M673_14280.

## Propanoyl-CoA metabolism, propanoyl-CoA => succinyl-CoA (module M00741, complete in this genome)
(1) Propanoyl-CoA => (S)-Methylmalonyl-CoA. ATP + Propanoyl-CoA + HCO3- <=> ADP + Orthophosphate + (S)-Methylmalonyl-CoA (R01859, EC 6.4.1.3). Catalysed by propionyl-CoA carboxylase alpha subunit: M673_22585; propionyl-CoA carboxylase beta subunit: M673_22600; acetyl-CoA/propionyl-CoA/long-chain acyl-CoA carboxylase, biotin carboxylase, biotin carboxyl carrier protein: M673_18725.
(2) (S)-Methylmalonyl-CoA => (R)-Methylmalonyl-CoA. (R)-Methylmalonyl-CoA <=> (S)-Methylmalonyl-CoA (R02765, EC 5.1.99.1). Catalysed by methylmalonyl-CoA/ethylmalonyl-CoA epimerase: M673_22595.
(3) (R)-Methylmalonyl-CoA <=> Succinyl-CoA (R00833, EC 5.4.99.2). Catalysed by methylmalonyl-CoA mutase: M673_22590.

## Cysteine biosynthesis, serine => cysteine (module M00021, complete in this genome)
(1) L-Serine => O-Acetyl-L-serine. L-Serine + Acetyl-CoA <=> O-Acetyl-L-serine + CoA (R00586, EC 2.3.1.30). Catalysed by serine O-acetyltransferase: M673_07130, M673_10820.
(2) O-Acetyl-L-serine + Hydrogen sulfide => L-Cysteine. O-Acetyl-L-serine + Hydrogen sulfide <=> L-Cysteine + Acetate (R00897, EC 2.5.1.47). Catalysed by cysteine synthase: M673_00410, M673_12020.

## CAM (Crassulacean acid metabolism), light (module M00169, complete in this genome)
(1) (S)-Malate <=> Pyruvate + CO2. (S)-Malate + NADP+ <=> Pyruvate + CO2 + NADPH + H+ (R00216, EC 1.1.1.40). Catalysed by malate dehydrogenase (oxaloacetate-decarboxylating)(NADP+): M673_10285, M673_17055.
(2) Pyruvate => Phosphoenolpyruvate. ATP + Pyruvate + Orthophosphate <=> AMP + Phosphoenolpyruvate + Diphosphate (R00206, EC 2.7.9.1). Catalysed by pyruvate, orthophosphate dikinase: M673_09800.

## Reductive pentose phosphate cycle (Calvin cycle) (module M00165, partly present)
(1) CO2 + D-Ribulose 1,5-bisphosphate => 3-Phospho-D-glycerate. Reaction R00024. No gene is listed for this step.
(2) 3-Phospho-D-glycerate <=> 3-Phospho-D-glyceroyl phosphate. Reaction R01512 (pgk), as in step 3 of module M00002.
(3) 3-Phospho-D-glyceroyl phosphate <=> D-Glyceraldehyde 3-phosphate. Reaction R01061 (gapA), as in step 2 of module M00002.
(4) D-Glyceraldehyde 3-phosphate <=> Glycerone phosphate. Reaction R01015 (M673_11225), as in step 1 of module M00002.
(5) D-Glyceraldehyde 3-phosphate + Glycerone phosphate <=> D-Fructose 1,6-bisphosphate. D-Fructose 1,6-bisphosphate <=> Glycerone phosphate + D-Glyceraldehyde 3-phosphate (R01068, EC 4.1.2.13). Catalysed by fructose-bisphosphate aldolase, class II: M673_19625; fructose-bisphosphate aldolase, class I: M673_07445.
(6) D-Fructose 1,6-bisphosphate => D-Fructose 6-phosphate. D-Fructose 1,6-bisphosphate + H2O <=> D-Fructose 6-phosphate + Orthophosphate (R00762, EC 3.1.3.11). Catalysed by fructose-1,6-bisphosphatase I: M673_17265; fructose-1,6-bisphosphatase II / sedoheptulose-1,7-bisphosphatase: M673_10640.
(7) D-Fructose 6-phosphate + D-Glyceraldehyde 3-phosphate <=> D-Erythrose 4-phosphate + D-Xylulose 5-phosphate. Reaction R01067 (M673_17115, M673_19615), as in step 8 of module M00004.
(8) D-Erythrose 4-phosphate + Glycerone phosphate => Sedoheptulose 1,7-bisphosphate. Sedoheptulose 1,7-bisphosphate <=> Glycerone phosphate + D-Erythrose 4-phosphate (R01829, EC 4.1.2.13). Catalysed by fructose-bisphosphate aldolase, class II: M673_19625; fructose-bisphosphate aldolase, class I: M673_07445.
(9) From the product of step 7: D-Erythrose 4-phosphate + D-Fructose 6-phosphate <=> Sedoheptulose 7-phosphate + D-Glyceraldehyde 3-phosphate. Reaction R08575 (M673_16420), as in step 7 of module M00004.
(10) From the product of step 8: Sedoheptulose 1,7-bisphosphate => Sedoheptulose 7-phosphate. Sedoheptulose 1,7-bisphosphate + H2O <=> Sedoheptulose 7-phosphate + Orthophosphate (R01845, EC 3.1.3.11, 3.1.3.37). Catalysed by fructose-1,6-bisphosphatase II / sedoheptulose-1,7-bisphosphatase: M673_10640.
(11) Sedoheptulose 7-phosphate + D-Glyceraldehyde 3-phosphate <=> D-Ribose 5-phosphate + D-Xylulose 5-phosphate. Reaction R01641 (M673_17115, M673_19615), as in step 6 of module M00004.
(12) D-Ribose 5-phosphate <=> D-Ribulose 5-phosphate. Reaction R01056 (M673_10245), as in step 5 of module M00004.
(13) From the product of step 11: D-Xylulose 5-phosphate <=> D-Ribulose 5-phosphate. Reaction R01529 (M673_17260, M673_22380), as in step 4 of module M00004.
(14) D-Ribulose 5-phosphate => D-Ribulose 1,5-bisphosphate. Reaction R01523. No gene is listed for this step.

## Further reactions
- Acetyl-CoA => Malonyl-CoA. ATP + Acetyl-CoA + HCO3- <=> ADP + Orthophosphate + Malonyl-CoA (R00742, EC 6.4.1.2). Catalysed by acetyl-CoA carboxylase, biotin carboxylase subunit: M673_11580, M673_22900; acetyl-CoA carboxylase carboxyl transferase subunit alpha: M673_16575; acetyl-CoA carboxylase carboxyl transferase subunit beta: M673_00135; acetyl-CoA carboxylase biotin carboxyl carrier protein: M673_11575, M673_22905; acetyl-CoA/propionyl-CoA/long-chain acyl-CoA carboxylase, biotin carboxylase, biotin carboxyl carrier protein: M673_18725.
- 3-Hydroxypropionyl-CoA => Propenoyl-CoA. 3-Hydroxypropionyl-CoA <=> Propenoyl-CoA + H2O (R03045, EC 4.2.1.17). Catalysed by 3-hydroxyacyl-CoA dehydrogenase / enoyl-CoA hydratase / 3-hydroxybutyryl-CoA epimerase: M673_09575, M673_14395.
- Crotonoyl-CoA <=> (S)-3-Hydroxybutanoyl-CoA. (S)-3-Hydroxybutanoyl-CoA <=> Crotonoyl-CoA + H2O (R03026, EC 4.2.1.17). Catalysed by 3-hydroxyacyl-CoA dehydrogenase / enoyl-CoA hydratase / 3-hydroxybutyryl-CoA epimerase: M673_09575, M673_14395.
- (S)-3-Hydroxybutanoyl-CoA <=> Acetoacetyl-CoA. (S)-3-Hydroxybutanoyl-CoA + NAD+ <=> Acetoacetyl-CoA + NADH + H+ (R01975, EC 1.1.1.35). Catalysed by 3-hydroxyacyl-CoA dehydrogenase / enoyl-CoA hydratase / 3-hydroxybutyryl-CoA epimerase: M673_09575, M673_14395.
- Acetoacetyl-CoA <=> Acetyl-CoA. 2 Acetyl-CoA <=> CoA + Acetoacetyl-CoA (R00238, EC 2.3.1.9). Catalysed by acetyl-CoA C-acetyltransferase: M673_05585, M673_09570, M673_14385, M673_22565.
- Acetoacetyl-CoA <=> (R)-3-Hydroxybutanoyl-CoA. (R)-3-Hydroxybutanoyl-CoA + NADP+ <=> Acetoacetyl-CoA + NADPH + H+ (R01977, EC 1.1.1.36). Catalysed by acetoacetyl-CoA reductase: M673_05590.
- (2S)-Ethylmalonyl-CoA <=> (2R)-Ethylmalonyl-CoA (R09979, EC 5.1.99.1). Catalysed by methylmalonyl-CoA/ethylmalonyl-CoA epimerase: M673_22595.
- Pyruvate => Oxaloacetate. ATP + Pyruvate + HCO3- <=> ADP + Orthophosphate + Oxaloacetate (R00344, EC 6.4.1.1). Catalysed by pyruvate carboxylase: M673_07490.
- alpha-D-Glucose => alpha-D-Glucose 6-phosphate. ATP + alpha-D-Glucose <=> ADP + alpha-D-Glucose 6-phosphate (R01786, EC 2.7.1.2). Catalysed by glucokinase: M673_03300; glucokinase: M673_22375.
- Hydrogen peroxide => Oxygen. 2 Hydrogen peroxide <=> Oxygen + 2 H2O (R00009, EC 1.11.1.6). Catalysed by catalase: M673_07630, M673_20860.
- Glycine => L-Serine. 5,10-Methylenetetrahydrofolate + Glycine + H2O <=> Tetrahydrofolate + L-Serine (R00945, EC 2.1.2.1). Catalysed by glycine hydroxymethyltransferase: M673_12835.
- Glycine => Ammonia. Glycine + Tetrahydrofolate + NAD+ <=> 5,10-Methylenetetrahydrofolate + Ammonia + CO2 + NADH + H+ (R01221, EC 1.4.1.27). Catalysed by dihydrolipoyl dehydrogenase: M673_02475, M673_11275.
- D-Glycerate => 2-Phospho-D-glycerate. D-Glycerate + ATP <=> 2-Phospho-D-glycerate + ADP (R08572, EC 2.7.1.165). Catalysed by glycerate 2-kinase: M673_01235.
- Acetate => Acetyl-CoA. ATP + Acetate + CoA <=> AMP + Diphosphate + Acetyl-CoA (R00235, EC 6.2.1.1). Catalysed by acetyl-CoA synthetase: M673_02270, M673_22575.
- Formate + Tetrahydrofolate => 10-Formyltetrahydrofolate. Tetrahydrofolate + Formate + ATP <=> ADP + Orthophosphate + 10-Formyltetrahydrofolate (R00943, EC 6.3.4.3). Catalysed by formate--tetrahydrofolate ligase: M673_08290.
- 10-Formyltetrahydrofolate => 5,10-Methenyltetrahydrofolate. 5,10-Methenyltetrahydrofolate + H2O <=> 10-Formyltetrahydrofolate + H+ (R01655, EC 3.5.4.9). Catalysed by methylenetetrahydrofolate dehydrogenase (NADP+) / methenyltetrahydrofolate cyclohydrolase: M673_03475.
- 5,10-Methenyltetrahydrofolate => 5,10-Methylenetetrahydrofolate. 5,10-Methylenetetrahydrofolate + NADP+ <=> 5,10-Methenyltetrahydrofolate + NADPH (R01220, EC 1.5.1.5). Catalysed by methylenetetrahydrofolate dehydrogenase (NADP+) / methenyltetrahydrofolate cyclohydrolase: M673_03475.
- 5,10-Methylenetetrahydrofolate => 5-Methyltetrahydrofolate. 5-Methyltetrahydrofolate + NAD+ <=> 5,10-Methylenetetrahydrofolate + NADH + H+ (R07168, EC 1.5.1.54). Catalysed by methylenetetrahydrofolate reductase (NADH): M673_09490.
- Propanoyl-CoA => Propenoyl-CoA. Electron-transferring flavoprotein + Propanoyl-CoA <=> Reduced electron-transferring flavoprotein + Propenoyl-CoA (R04432, EC 1.3.8.1). Catalysed by butyryl-CoA dehydrogenase: M673_22560.
- 3-Oxopropanoate => Acetyl-CoA. 3-Oxopropanoate + CoA + NAD+ <=> Acetyl-CoA + CO2 + NADH + H+ (R00705, EC 1.2.1.18, 1.2.1.27). Catalysed by malonate-semialdehyde dehydrogenase (acetylating) / methylmalonate-semialdehyde dehydrogenase: M673_00580.
- 3-Oxopropanoate => Acetyl-CoA. 3-Oxopropanoate + CoA + NADP+ <=> Acetyl-CoA + CO2 + NADPH + H+ (R00706, EC 1.2.1.18). Catalysed by malonate-semialdehyde dehydrogenase (acetylating) / methylmalonate-semialdehyde dehydrogenase: M673_00580.
- 2-Dehydro-3-deoxy-D-gluconate => 2-Dehydro-3-deoxy-6-phospho-D-gluconate. ATP + 2-Dehydro-3-deoxy-D-gluconate <=> ADP + 2-Dehydro-3-deoxy-6-phospho-D-gluconate (R01541, EC 2.7.1.45). Catalysed by 2-dehydro-3-deoxygluconokinase: M673_14805.
- D-arabino-Hex-3-ulose 6-phosphate <=> D-Fructose 6-phosphate (R05339, EC 5.3.1.27). Catalysed by 6-phospho-3-hexuloisomerase: M673_09235.
- Oxaloacetate => Phosphoenolpyruvate. ATP + Oxaloacetate <=> ADP + Phosphoenolpyruvate + CO2 (R00341, EC 4.1.1.49). Catalysed by phosphoenolpyruvate carboxykinase (ATP): M673_01205.
- Dihydrolipoylprotein => Lipoylprotein. Dihydrolipoylprotein + NAD+ <=> Lipoylprotein + NADH + H+ (R03815, EC 1.8.1.4). Catalysed by dihydrolipoyl dehydrogenase: M673_02475, M673_11275.
- D-Ribose 5-phosphate <=> 5-Phospho-alpha-D-ribose 1-diphosphate. ATP + D-Ribose 5-phosphate <=> AMP + 5-Phospho-alpha-D-ribose 1-diphosphate (R01049, EC 2.7.6.1). Catalysed by ribose-phosphate pyrophosphokinase: M673_08480.
- (Z)-But-2-ene-1,2,3-tricarboxylate <=> (2S,3R)-3-Hydroxybutane-1,2,3-tricarboxylate. (2S,3R)-3-Hydroxybutane-1,2,3-tricarboxylate <=> (Z)-But-2-ene-1,2,3-tricarboxylate + H2O (R04425, EC 4.2.1.99). Catalysed by aconitate hydratase A / 2-methylisocitrate dehydratase: M673_03070.
- Pyruvate => Acetyl-CoA. Pyruvate + CoA + NAD+ <=> Acetyl-CoA + CO2 + NADH + H+ (R00209, EC 1.2.1.104). Catalysed by pyruvate dehydrogenase E1 component subunit alpha: M673_11255; pyruvate dehydrogenase E1 component subunit beta: M673_11260; dihydrolipoyl dehydrogenase: M673_02475, M673_11275; pyruvate dehydrogenase E2 component (dihydrolipoyllysine-residue acetyltransferase): M673_11265.
- Succinate semialdehyde <=> 4-Hydroxybutanoic acid. 4-Hydroxybutanoic acid + NAD+ <=> Succinate semialdehyde + NADH + H+ (R01644, EC 1.1.1.61). Catalysed by 4-hydroxybutyrate dehydrogenase: M673_00870.
- Butanoyl-CoA => Crotonoyl-CoA. Butanoyl-CoA + FAD <=> FADH2 + Crotonoyl-CoA (R01175, EC 1.3.8.1). Catalysed by butyryl-CoA dehydrogenase: M673_22560.
- (S)-3-Hydroxybutanoyl-CoA <=> Acetoacetyl-CoA. (S)-3-Hydroxybutanoyl-CoA + NADP+ <=> Acetoacetyl-CoA + NADPH + H+ (R01976, EC 1.1.1.157). Catalysed by 3-hydroxybutyryl-CoA dehydrogenase: M673_16790.
- 2-Oxoglutarate => Succinyl-CoA. 2-Oxoglutarate + CoA + NAD+ <=> Succinyl-CoA + CO2 + NADH + H+ (R08549, EC 1.2.1.105). Catalysed by 2-oxoglutarate dehydrogenase E1 component: sucA; dihydrolipoyl dehydrogenase: M673_02475, M673_11275; 2-oxoglutarate dehydrogenase E2 component (dihydrolipoamide succinyltransferase): M673_02460.
- alpha-D-Glucose 6-phosphate <=> beta-D-Fructose 6-phosphate (R02740, EC 5.3.1.9). Catalysed by glucose-6-phosphate isomerase: M673_06645.
- L-Serine => Ammonia + Pyruvate. L-Serine <=> Pyruvate + Ammonia (R00220, EC 4.3.1.17, 4.3.1.19). Catalysed by L-serine dehydratase: M673_12125; threonine dehydratase: M673_12050; L-serine/L-threonine ammonia-lyase: M673_02645.
- Formate => CO2. Formate + NAD+ <=> H+ + CO2 + NADH (R00519, EC 1.17.1.9). Catalysed by formate dehydrogenase major subunit: M673_22635; formate dehydrogenase iron-sulfur subunit: M673_22630; formate dehydrogenase subunit delta: M673_22640; formate dehydrogenase subunit gamma: M673_22625.
- D-Gluconic acid => 6-Phospho-D-gluconate. ATP + D-Gluconic acid <=> ADP + 6-Phospho-D-gluconate (R01737, EC 2.7.1.12). Catalysed by gluconokinase: M673_02155.
- Formaldehyde => Formate. S-Formylglutathione + H2O <=> Formate + Glutathione (R00527, EC 3.1.2.12). Catalysed by S-formylglutathione hydrolase: M673_02665.
- Formaldehyde => Formate. S-(Hydroxymethyl)glutathione + NAD+ <=> S-Formylglutathione + NADH + H+ (R06983, EC 1.1.1.284). Catalysed by S-(hydroxymethyl)glutathione dehydrogenase / alcohol dehydrogenase: M673_02655.
- Links beta-D-Glucose and D-Glucono-1,5-lactone. beta-D-Glucose + NAD+ <=> D-Glucono-1,5-lactone + NADH + H+ (R01520, EC 1.1.1.47). Catalysed by glucose 1-dehydrogenase: M673_15990.
- D-Glucono-1,5-lactone => D-Gluconic acid. D-Glucono-1,5-lactone + H2O <=> D-Gluconic acid (R01519, EC 3.1.1.17). Catalysed by gluconolactonase: M673_08940, M673_17745, M673_20615.
- Links beta-D-Glucose and D-Glucono-1,5-lactone. beta-D-Glucose + NADP+ <=> D-Glucono-1,5-lactone + NADPH + H+ (R01521, EC 1.1.1.47). Catalysed by glucose 1-dehydrogenase: M673_15990.

## Modules complete in this genome
- Serine biosynthesis, glycerate-3P => serine (M00020)
- Cysteine biosynthesis, serine => cysteine (M00021)
- Citrate cycle, first carbon oxidation, oxaloacetate => 2-oxoglutarate (M00010)
- Citrate cycle, second carbon oxidation, 2-oxoglutarate => oxaloacetate (M00011)
- Glyoxylate cycle (M00012)
- Glycolysis, core module involving three-carbon compounds (M00002)
- Pentose phosphate pathway (Pentose phosphate cycle) (M00004)
- PRPP biosynthesis, ribose-5P => PRPP (M00005)
- Pentose phosphate pathway, oxidative phase, glucose-6P => ribulose-5P (M00006)
- Pentose phosphate pathway, non-oxidative phase, fructose-6P => ribose-5P (M00007)
- Entner-Doudoroff pathway, glucose-6P => glyceraldehyde-3P + pyruvate (M00008)
- Citrate cycle (TCA cycle, Krebs cycle) (M00009)
- Propanoyl-CoA metabolism, propanoyl-CoA => succinyl-CoA (M00741)
- Pyruvate oxidation, pyruvate => acetyl-CoA (M00307)
- CAM (Crassulacean acid metabolism), light (M00169)
